Cardiolipin Biosynthesis CL(14:0/23:0/23:0/25:0) (SMP0662048)

Organism: Rattus norvegicus
Category: Metabolite Pathway / Metabolic
Propagated by homology from SMP0221532

Description:
Cardiolipin (CL) is an important component of the inner mitochondrial membrane where it constitutes about 20% of the total lipid composition. It is essential for the optimal function of numerous enzymes that are involved in mitochondrial energy metabolism (Wikipedia). Cardiolipin biosynthesis occurs mainly in the mitochondria, but there also exists an alternative synthesis route for CDP-diacylglycerol that takes place in the endoplasmic reticulum. This second route may supplement this pathway. All membrane-localized enzymes are coloured dark green in the image. First, dihydroxyacetone phosphate (or glycerone phosphate) from glycolysis is used by the cytosolic enzyme glycerol-3-phosphate dehydrogenase [NAD(+)] to synthesize sn-glycerol 3-phosphate. Second, the mitochondrial outer membrane enzyme glycerol-3-phosphate acyltransferase esterifies an acyl-group to the sn-1 position of sn-glycerol 3-phosphate to form 1-acyl-sn-glycerol 3-phosphate (lysophosphatidic acid or LPA). Third, the enzyme 1-acyl-sn-glycerol-3-phosphate acyltransferase converts LPA into phosphatidic acid (PA or 1,2-diacyl-sn-glycerol 3-phosphate) by esterifying an acyl-group to the sn-2 position of the glycerol backbone. PA is then transferred to the inner mitochondrial membrane to continue cardiolipin synthesis. Fourth, magnesium-dependent phosphatidate cytidylyltransferase catalyzes the conversion of PA into CDP-diacylglycerol. Fifth, CDP-diacylglycerol--glycerol-3-phosphate 3-phosphatidyltransferase synthesizes phosphatidylglycerophosphate (PGP). Sixth, phosphatidylglycerophosphatase and protein-tyrosine phosphatase dephosphorylates PGP to form phosphatidylglycerol (PG). Last, cardiolipin synthase catalyzes the synthesis of cardiolipin by transferring a phosphatidyl group from a second CDP-diacylglycerol to PG. It requires a divalent metal cation cofactor.

References:
PMID 15057822, PMID 22673903, PMID 15489334, PMID 15632090